One subsystem of EMBL GEMs Prevotella albensis DSM 11370 JCM 12258, a genome-scale metabolic model of Prevotella albensis DSM 11370 JCM 12258: 6 reactions and 5 genes.
The model file names no subsystems; reactions are grouped by the subsystem or pathway that their identifiers have in BiGG, VMH, KEGG or MetaCyc, so a group may be only a fragment of its pathway.

1. Nicotinate-mononucleotide adenylyltransferase, EC 6.3.5.1
   ATP + Deamino-NAD+ + L-Glutamine + H2O -> AMP + L-Glutamate + H+ + NAD+ + Diphosphate  (cytosol)
   Genes: WP_024989558.1

2. Nicotinamide ribonucleotide phosphohydrolase, EC 3.1.3.5
   H2O + NMN -> Phosphate + N Ribosylnicotinamide C11H15N2O5  (cytosol)
   Genes: WP_024989054.1 or WP_024989701.1 or WP_024989702.1

3. Purine nucleoside phosphorylase, EC 2.4.2.1
   Phosphate + N Ribosylnicotinamide C11H15N2O5 <-> H+ + Nicotinamide + Alpha-D-Ribose 1-phosphate  (cytosol)
   Genes: WP_027452659.1

4. Nucleotide phosphatase, EC 2.4.2.1
   H+ + Nicotinate + Alpha-D-Ribose 1-phosphate -> Phosphate + Nicotinate D-ribonucleoside  (cytosol)
   Genes: WP_027452659.1

5. Nicotinate D-ribonucleotide synthase (ATP), EC 2.7.1.173
   ATP + Nicotinate D-ribonucleoside -> ADP + H+ + Nicotinate D-ribonucleotide  (cytosol)
   Genes: WP_024989701.1

6. 5'-nucleotidase, EC 3.1.3.5
   H2O + Nicotinate D-ribonucleotide -> Phosphate + Nicotinate D-ribonucleoside  (cytosol)
   Genes: WP_024989054.1 or WP_024989702.1

Subsystem: NAD Metabolism